Exchange and demand reactions in an organism or community that the file does not name
Subsystem of diel_rice_OSI1136_model (LucianaMartins26/DielModels), a genome-scale metabolic model of an organism or community that the file does not name. It holds 100 reactions.

Boundary reactions, defaultCompartment Day, both ways: MG+2 Day; PROTON Day; WATER Day; x_AALANINE Day; x_AMMONIA Day; x_AMP Day; x_ARG Day; x_ASN Day; x_ASPARTATE Day; x_BALANINE Day; x_CELLULOSE Day; x_CHLOROPHYLLA Day; x_CMP Day; x_CO2 Day; x_CYS Day; x_Conol Day; x_Couimol Day; x_DAMP Day; x_DCMP Day; x_DGMP Day; x_GLC Day; x_GLN Day; x_GLT Day; x_GLY Day; x_GMP Day; x_HIS Day; x_ILE Day; x_LEU Day; x_LINOLATE Day; x_LYS Day; x_MET Day; x_NH3 Day; x_NITRATE Day; x_O2 Day; x_PHE Day; x_PHOSPHATE Day; x_PRO Day; x_Photon Day; x_Proton_str Day; x_SER Day; x_STARCH Day; x_SUCROSE Day; x_SULFATE Day; x_Sinap Day; x_THR Day; x_TMP Day; x_TRP Day; x_TYR Day; x_UMP Day; x_VAL Day.

Boundary reactions, defaultCompartment Night, both ways: MG+2 Night; PROTON Night; WATER Night; x_AALANINE Night; x_AMMONIA Night; x_AMP Night; x_ARG Night; x_ASN Night; x_ASPARTATE Night; x_BALANINE Night; x_CELLULOSE Night; x_CHLOROPHYLLA Night; x_CMP Night; x_CO2 Night; x_CYS Night; x_Conol Night; x_Couimol Night; x_DAMP Night; x_DCMP Night; x_DGMP Night; x_GLC Night; x_GLN Night; x_GLT Night; x_GLY Night; x_GMP Night; x_HIS Night; x_ILE Night; x_LEU Night; x_LINOLATE Night; x_LYS Night; x_MET Night; x_NH3 Night; x_NITRATE Night; x_O2 Night; x_PHE Night; x_PHOSPHATE Night; x_PRO Night; x_Photon Night; x_Proton_str Night; x_SER Night; x_STARCH Night; x_SUCROSE Night; x_SULFATE Night; x_Sinap Night; x_THR Night; x_TMP Night; x_TRP Night; x_TYR Night; x_UMP Night; x_VAL Night.